AAA023J06_SEED_model (joshamilton/Hamilton_acI_2017): Galactose metabolism
Organism: an organism or community that the file does not name
5 reactions and 4 genes.
The model file names no subsystems; reactions are grouped by the subsystem or pathway that their identifiers have in BiGG, VMH, KEGG or MetaCyc, so a group may be only a fragment of its pathway.

1. UDPglucose 4-epimerase (rxn00214_c0), EC 5.1.3.2
   UDP-glucose <-> UDP-galactose  (cytosol_0)
   Genes: AAA023J06_CDS_1347 or AAA023J06_CDS_719

2. rxn03838 (rxn03838_c0), EC 3.2.1.22
   Manninotriose + H2O -> Melibiose + Galactose  (cytosol_0)
   Genes: AAA023J06_CDS_1490 or AAA023J06_CDS_1487

3. alpha-D-Glucoside glucohydrolase (rxn00817_c0), EC 3.2.1.22
   H2O + Melibiose <-> D-Glucose + Galactose  (cytosol_0)
   Genes: AAA023J06_CDS_1490 or AAA023J06_CDS_1487

4. a-galactosidase (stachyose) (rxn02596_c0), EC 3.2.1.22
   H2O + Stachyose -> Melitose + Galactose  (cytosol_0)
   Genes: AAA023J06_CDS_1490 or AAA023J06_CDS_1487

5. Raffinose galactohydrolase (rxn00818_c0), EC 3.2.1.22
   H2O + Melitose -> Sucrose + Galactose  (cytosol_0)
   Genes: AAA023J06_CDS_1490 or AAA023J06_CDS_1487